A KEGG organism pathway
Organism: Psychromonas sp. GE-S-Ul-11 (Prokaryotes > Bacteria > other Gammaproteobacteria > Psychromonas)
The steps and any description are KEGG's general ones. This genome's genes are matched to them by orthology.
Only part of this genome's gene assignments is listed here.

## Reactions
* GTP => 2,5-Diamino-6-(5-phospho-D-ribosylamino)pyrimidin-4(3H)-one. GTP + 4 H2O <=> Formate + 2,5-Diamino-6-(5-phospho-D-ribosylamino)pyrimidin-4(3H)-one + 2 Orthophosphate (R00425, EC 3.5.4.25). Catalysed by 3,4-dihydroxy 2-butanone 4-phosphate synthase / GTP cyclohydrolase II: ribBA (ACJ3XG_00660).
* 7-Carboxy-7-carbaguanine => 7-Cyano-7-carbaguanine. 2 ATP + Ammonia + 7-Carboxy-7-carbaguanine <=> 2 AMP + 2 Diphosphate + 7-Cyano-7-carbaguanine (R09978, EC 6.3.4.20). Catalysed by 7-cyano-7-deazaguanine synthase: queC (ACJ3XG_12720).

The pathway described above: Folate biosynthesis - Psychromonas sp. GE-S-Ul-11
KEGG pathway psys00790
Class: Metabolism > Metabolism of cofactors and vitamins
